Lipopolysaccharide biosynthesis in Helicobacter pylori NCTC 11637 = CCUG 17874 = ATCC 43504 = JCM 12093
Subsystem of 102618.7 (emmamglass/Bacterial_Pathogens_GENRE_Database), a genome-scale metabolic model of Helicobacter pylori NCTC 11637 = CCUG 17874 = ATCC 43504 = JCM 12093. It holds 19 reactions and 18 genes.
The model file names no subsystems; reactions are grouped by the subsystem or pathway that their identifiers have in BiGG, VMH, KEGG or MetaCyc, so a group may be only a fragment of its pathway.
Gene identifiers with a prefix, such as hpyb:HPOKI102_02740, appear to be sequence matches in KEGG and can belong to other species.

1. D-Glycero-Alpha-D-Manno-Heptose 1,7-Bisphosphate 7-Phosphohydrolase, EC 3.1.3.83
   (5R)-5-[(1R)-1-hydroxy-2-(phosphonatooxy)ethyl]-1-O-phosphonato-alpha-D-lyxopyranose + H2O <-> 1-O-phosphonato-D-glycero-alpha-D-manno-heptopyranose + Phosphate  (cytosol)
   Genes: hpyb:HPOKI102_02740

2. sedoheptulose 7-phosphate isomerase, EC 5.3.1.28
   Sedoheptulose7-phosphate <-> D-Glycero-D-manno-heptose7-phosphate  (cytosol)
   Genes: hpp:HPP12_0857

3. D-glycero-D-manno-heptose 7-phosphate kinase, EC 2.7.1.167
   D-Glycero-D-manno-heptose7-phosphate + ATP <-> ADP + H+ + D-Glycero-D-manno-heptose1-7-bisphosphate  (cytosol)
   Genes: hpn:HPIN_02325

4. D-Glycero-Beta-D-Manno-Heptose 1,7-Bisphosphate 7-Phosphohydrolase, EC 3.1.3.82
   D-Glycero-D-manno-heptose1-7-bisphosphate + H2O <-> D-Glycero-D-manno-heptose1-phosphate + Phosphate  (cytosol)
   Genes: hpyb:HPOKI102_02740

5. D-glycero-D-manno-hepose 1-phosphate adenyltransferase, EC 2.7.7.70
   ATP + D-Glycero-D-manno-heptose1-phosphate -> PPi + ADP-D-glycero-D-manno-heptose  (cytosol)
   Genes: hpn:HPIN_02325

6. ADP-D-glycero-D-manno-heptose 6-epimerase, EC 5.1.3.20
   ADP-D-glycero-D-manno-heptose <-> ADP-L-glycero-D-manno-heptose  (cytosol)
   Genes: hpp:HPP12_0859

7. D-glycero-alpha-D-manno-heptose 7-phosphate aldose-ketose-isomerase, EC 5.3.1.28
   Sedoheptulose7-phosphate <-> (5R)-5-[(1R)-1-hydroxy-2-(phosphonatooxy)ethyl]-alpha-D-lyxopyranose  (cytosol)
   Genes: hpp:HPP12_0857

8. Udp-2,3-Diacylglucosamine Pyrophosphatase, EC 3.6.1.54
   H2O + UDP-2,3-bis(3-hydroxytetradecanoyl)glucosamine -> 2 H+ + UMP + Lipid X  (cytosol)
   Genes: hpy:HP0394

9. Udp-2,3-Bis(3-Hydroxytetradecanoyl)Glucosamine:2,3-Bis-(3-Hydroxytetradecanoyl)-Alpha-D-Glucosaminyl-1-Phosphate 2,3-Bis(3-Hydroxytetradecanoyl)-Glucosaminyltransferase, EC 2.4.1.182
   Lipid X + UDP-2,3-bis(3-hydroxytetradecanoyl)glucosamine <-> Lipid A disaccharide + UDP  (cytosol)
   Genes: hpyu:K751_05040 or bacc:BRDCF_p905

10. Lipid-A 4'-Kinase, EC 2.7.1.130
   Lipid A disaccharide + ATP <-> Lipid IV(A) + ADP + H+  (cytosol)
   Genes: heg:HPGAM_01825

11. Cmp-3-Deoxy-D-Manno-Oct-2-Ulosonate:Lipid Iva 3-Deoxy-D-Manno-Oct-2-Ulosonate Transferase, EC 2.4.99.12
   CMP-KDO + Lipid IV(A) <-> KDO-lipid IV(A) + CMP + H+  (cytosol)
   Genes: hor:Hore_18890 or aace:A0U92_05830 or hpa:HPAG1_0941

12. Cmp-3-Deoxy-D-Manno-Oct-2-Ulosonate:(Kdo)-Lipid Iva 3-Deoxy-D-Manno-Oct-2-Ulosonate Transferase, EC 2.4.99.13
   KDO-lipid IV(A) + CMP-KDO <-> kdo2-lipid iva + CMP + H+  (cytosol)
   Genes: hor:Hore_18890 or aace:A0U92_05830 or hpa:HPAG1_0941

13. LAUROYLACYLTRAN-RXN, EC 2.3.1.-, 2.3.1.241
   kdo2-lipid iva + Dodecanoyl-ACP <-> Lauroyl-KDO2-lipid IV(A) + ACP  (cytosol)
   Genes: hpyi:K750_02975

14. (3R)-3-Hydroxymyristoyl-[Acyl-Carrier Protein]:Udp-3-O-[(3R)-3-Hydroxymyristoyl]-Alpha-D-Glucosamine N-Acetyltransferase, EC 2.3.1.191
   UDP-2,3-bis(3-hydroxytetradecanoyl)glucosamine + ACP <-> UDP-3-O-(beta-hydroxymyristoyl)-D-glucosamine + HMA  (cytosol)
   Genes: hph:HPLT_01025

15. LpxC deacetylase, EC 3.5.1.108
   UDP-3-O-(beta-hydroxymyristoyl)-N-acetylglucosamine + H2O <-> Acetate + UDP-3-O-(beta-hydroxymyristoyl)-D-glucosamine  (cytosol)
   Genes: hpj:jhp_0373

16. (R)-3-Hydroxytetradecanoly-[Acyl-Carrier-Protein]:Udp-N-Acetyl-Glucosamine 3-O-(3-Hydroxytetradecanoyl)Transferase, EC 2.3.1.129
   UDP-N-acetylglucosamine + H+ + HMA <-> UDP-3-O-(beta-hydroxymyristoyl)-N-acetylglucosamine + ACP  (cytosol)
   Genes: hca:HPPC18_07650

17. 2-Dehydro-3-deoxy-D-octonate-8-phosphate, EC 2.5.1.55, 4.1.2.16
   H2O + Phosphoenolpyruvate + D-Arabinose5-phosphate -> 3-Deoxy-D-manno-octulosonate8-phosphate + Phosphate  (cytosol)
   Genes: hpyi:K750_00160

18. 3-Deoxy-Manno-Octulosonate-8-Phosphatase, EC 3.1.3.45
   H2O + 3-Deoxy-D-manno-octulosonate8-phosphate -> Phosphate + KDO  (cytosol)
   Genes: hpb:HELPY_1573

19. CTP:3-deoxy-D-manno-octulosonate cytidylyltransferase, EC 2.7.7.38
   KDO + CTP -> CMP-KDO + PPi + H+  (cytosol)
   Genes: hpy:HP0230